m9-EX_glc_e7.44-EX_h2o2_e0.5-oxidative_stress_60minContext_Model (extrevaro/e-merlin): Glycine and Serine Metabolism
Organism: Pseudomonas putida KT2440
7 reactions and 10 genes.
The model file names no subsystems; reactions are grouped by the subsystem or pathway that their identifiers have in BiGG, VMH, KEGG or MetaCyc, so a group may be only a fragment of its pathway.

- 3-Phospho-D-glycerate + NAD+ => 3-Phosphohydroxypyruvate + H+ + NADH in the cytosol. Phosphoglycerate dehydrogenase (EC 1.1.1.95), encoded by PP_5155.
- 3-Phosphohydroxypyruvate + L-Glutamate => 2-Oxoglutarate + O-Phospho-L-serine in the cytosol. Phosphoserine transaminase (EC 2.6.1.52), encoded by PP_1768.
- H2O + O-Phospho-L-serine => Phosphate + L-Serine in the cytosol. Phosphoserine phosphatase (L-serine) (EC 3.1.3.3), encoded by PP_4909.
- 5,6,7,8-Tetrahydrofolate + L-Serine => Glycine + H2O + 5,10-Methylenetetrahydrofolate in the cytosol. Glycine hydroxymethyltransferase, reversible (EC 2.1.2.1), encoded by PP_0322 or PP_0671.
- NADP+ + L-Serine <=> 2-Aminomalonate semialdehyde + H+ + NADPH in the cytosol. L-serine dehydrogenase (EC 1.1.1.276), encoded by PP_4862.
- L-Serine => Ammonium + Pyruvate in the cytosol. L-serine deaminase (EC 4.3.1.15, 4.3.1.17, 4.3.1.19), encoded by PP_0297 or PP_0987 or PP_3144.
- O2 + (S)-2-Hydroxyglutarate => 2-Oxoglutarate + Hydrogen peroxide in the cytosol. S-2-hydroxyglutarate oxidase, encoded by PP_2910.